One subsystem of HOT1A3_BlastKOALA_KEGG_gapfill_model_SEED_model (wosnat/HOT1A3-model), a genome-scale metabolic model of an organism or community that the file does not name: 10 reactions and 12 genes.
The model file names no subsystems; reactions are grouped by the subsystem or pathway that their identifiers have in BiGG, VMH, KEGG or MetaCyc, so a group may be only a fragment of its pathway.

1. maltose glucohydrolase, EC 3.2.1.20
   H2O + Maltose => 2 D-Glucose  (cytosol_0)
   Genes: ACZ81_RS14000

2. D-Glucoside glucohydrolase, EC 3.2.1.21
   H2O + D-Glucoside <=> D-Glucose + ROH  (cytosol_0)
   Genes: ACZ81_RS18575 or ACZ81_RS18565 or ACZ81_RS19780

3. alpha,alpha-Trehalose glucohydrolase, EC 3.2.1.28
   H2O + TRHL <=> 2 D-Glucose  (cytosol_0)
   Genes: ACZ81_RS01520

4. 1,4-alpha-D-Glucan:orthophosphate alpha-D-glucosyltransferase, EC 2.4.1.1
   Phosphate + Starch <=> Glucose-1-phosphate + Amylose  (cytosol_0)
   Genes: ACZ81_RS09840 or ACZ81_RS07425 or ACZ81_RS11720

5. ATP alpha D glucose 1 phosphate adenylyltransferase, EC 2.7.7.27
   ATP + Glucose-1-phosphate => PPi + ADPglucose  (cytosol_0)
   Genes: ACZ81_RS08230

6. sucrose phosphate alpha D glucosyltransferase, EC 2.4.1.7
   Phosphate + Sucrose <=> D-Fructose + Glucose-1-phosphate  (cytosol_0)
   Genes: ACZ81_RS10875 or ACZ81_RS12205

7. cellobiose glucohydrolase, EC 3.2.1.21
   H2O + CELB => 2 beta-D-Glucose  (cytosol_0)
   Genes: ACZ81_RS19780 or ACZ81_RS18565 or ACZ81_RS18575

8. UDPglucuronate 4-epimerase, EC 5.1.3.6
   UDPglucuronate <=> UDPgalacturonate  (cytosol_0)
   Genes: ACZ81_RS13705

9. cellobiose glucohydrolase, EC 3.2.1.21, 3.2.1.74
   H2O + CELB => 2 D-Glucose  (cytosol_0)
   Genes: ACZ81_RS18565 or ACZ81_RS18575 or ACZ81_RS19780

10. cellobiose glucohydrolase, EC 3.2.1.21
   H2O + beta-Cellobiose => 2 beta-D-Glucose  (cytosol_0)
   Genes: ACZ81_RS18575 or ACZ81_RS18565 or ACZ81_RS19780

Genes: ACZ81_RS14000, ACZ81_RS09840, ACZ81_RS07425, ACZ81_RS11720, ACZ81_RS08230, ACZ81_RS18575, ACZ81_RS18565, ACZ81_RS19780, ACZ81_RS13705, ACZ81_RS01520, ACZ81_RS10875, ACZ81_RS12205

Subsystem: Starch and sucrose metabolism